Propanoate metabolism in an organism or community that the file does not name
Subsystem of SRR9220606.asm1 (Gibbons-Lab/2021_microbiome_course_data), a genome-scale metabolic model of an organism or community that the file does not name. It holds 5 reactions and 3 genes.
The model file names no subsystems; reactions are grouped by the subsystem or pathway that their identifiers have in BiGG, VMH, KEGG or MetaCyc, so a group may be only a fragment of its pathway.

1. Acetyl-CoA synthase (propionate), EC 6.2.1.17
   ATP + Coenzyme A + Propionate (n-C3:0) => AMP + Propanoyl-CoA + Diphosphate  (cytosol)
   Genes: k141_140_7
   MetaNetX MNXR95222

2. PACPT_1
   Coenzyme A + Propionyladenylate <=> AMP + Propanoyl-CoA  (cytosol)
   Genes: k141_140_7

3. Propionyl-CoA carboxylase, EC 6.4.1.3
   ATP + Bicarbonate + Propanoyl-CoA => ADP + H+ + (S)-Methylmalonyl-CoA + Phosphate  (cytosol)
   Genes: k141_345_16 or k141_949_136
   Rhea 23720, 23721; KEGG R01859; MetaNetX MNXR103100

4. APAT_1
   ATP + Propionate (n-C3:0) <=> Propionyladenylate + Diphosphate  (cytosol)
   Genes: k141_140_7

5. (S)-Methylmalonate semialdehyde:NAD+ oxidoreductase (CoA-propanoylating), EC 1.2.1.27
   Coenzyme A + (S)-Methylmalonate semialdehyde + Nicotinamide adenine dinucleotide => CO2 + Nicotinamide adenine dinucleotide - reduced + Propanoyl-CoA  (cytosol)
   Rhea 31047, 31048; KEGG R00935; MetaNetX MNXR101666